SRR9274826.asm1 (Gibbons-Lab/2021_microbiome_course_data): Purine metabolism
Organism: an organism or community that the file does not name
12 reactions and 10 genes.
The model file names no subsystems; reactions are grouped by the subsystem or pathway that their identifiers have in BiGG, VMH, KEGG or MetaCyc, so a group may be only a fragment of its pathway.

1. DGTP:pyruvate 2-O-phosphotransferase, cytosol (AGPOP), EC 2.7.1.40
   DGDP + H+ + Phosphoenolpyruvate => DGTP + Pyruvate  (cytosol)
   Genes: k141_18_113

2. ANTDR
   ATP + Reduced FMN => DATP + FMN C17H19N4O9P + H2O  (cytosol)
   Genes: k141_45_25

3. AP3S
   ADP + ATP + 4 H+ => P1,P3-Bis(5-adenosyl) triphosphate + Diphosphate  (cytosol)
   Genes: k141_47_83

4. TPHAP
   H2O + P1,P3-Bis(5-adenosyl) triphosphate => ADP + AMP + 5 H+  (cytosol)

5. ATAH_1
   Allantoate + H2O <=> (-)-Ureidoglycolate + Urea  (cytosol)

6. Deoxyguanosine kinase (DGNSK), EC 2.7.1.113, 2.7.1.145, 2.7.1.74
   ATP + Deoxyguanosine => ADP + DGMP + H+  (cytosol)
   Genes: k141_26_101

7. GDPDPKE
   ATP + GTP + 6 H+ => AMP + PppGpp  (cytosol)
   Genes: k141_51_107 or k141_51_141

8. GDTPR
   H2O + PppGpp => 8 H+ + Phosphate + Guanosine 3',5'-bis(diphosphate)  (cytosol)
   Genes: k141_18_83 or k141_51_107

9. PPGPPDPE
   H2O + PppGpp => GTP + 7 H+ + Diphosphate  (cytosol)
   Genes: k141_51_141

10. Ribosylpyrimidine nucleosidase (GNNUC), EC 3.2.2.1, 3.2.2.8
   Guanosine + H2O => Guanine + D-Ribose  (cytosol)
   Genes: k141_26_132 or k141_39_25 or k141_45_58

11. RNTR2_2
   Reduced FMN + GTP => DGTP + FMN C17H19N4O9P + H2O  (cytosol)
   Genes: k141_45_25

12. DATP:pyruvate O2-phosphotransferase Purine metabolism EC:2.7.1.40 (r0280)
   DADP + H+ + Phosphoenolpyruvate => DATP + Pyruvate  (cytosol)
   Genes: k141_18_113

Genes: k141_18_113, k141_45_25, k141_47_83, k141_26_101, k141_51_107, k141_51_141, k141_18_83, k141_26_132, k141_39_25, k141_45_58